One subsystem of Gut microbiome atlas model msp_1286, a genome-scale metabolic model of [Acidaminococcus] sp. CAG:917 (metagenomic species pangenome msp_1286): 9 reactions.
The model file names no subsystems; reactions are grouped by the subsystem or pathway that their identifiers have in BiGG, VMH, KEGG or MetaCyc, so a group may be only a fragment of its pathway.

1. 5'-deoxy-5-fluorocytidine aminohydrolase, EC 3.5.4.5
   NH3 + Doxifluridine → H2O + H+ + 5'-Deoxy-5-fluorocytidine  (cytosol)

2. 5-fluorouridine monophosphate:diphosphate, EC 2.4.2.10
   PRPP + 5-FU → PPi + 5-Fluorouridine monophosphate  (cytosol)

3. ATP:5-fluorouridine 5'-phosphotransferase, EC 2.7.1.48
   ATP + 5-Fluorouridine ⇌ ADP + 5-Fluorouridine monophosphate  (cytosol)

4. 6-thioinosine 5'-monophosphate:diphosphate, EC 2.4.2.8
   PRPP + Mercaptopurine ⇌ PPi + 6-Thioinosine 5'-monophosphate  (cytosol)

5. 6-thioinosine 5'-monophosphate:NAD+ oxidoreductase, EC 1.1.1.205
   H2O + NAD + 6-Thioinosine 5'-monophosphate ⇌ NADH + H+ + 6-Thioxanthine 5'-monophosphate  (cytosol)

6. 6-methylthiopurine 5'-monophosphate ribonucleotide:diphosphate, EC 2.4.2.8
   PRPP + 6-Methylmercaptopurine → PPi + 6-Methylthioinosine-5'-monophosphate  (cytosol)

7. 6-thioguanosine monophosphate:diphosphate, EC 2.4.2.8
   PRPP + Thioguanine ⇌ PPi + 6-Thioguanosine monophosphate  (cytosol)

8. 6-thioxanthine 5'-monophosphate:L-glutamine amido-ligase, EC 6.3.5.2
   PPi + AMP + L-Glutamate + H+ + 6-Thioguanosine monophosphate → H2O + ATP + L-Glutamine + 6-Thioxanthine 5'-monophosphate  (cytosol)

9. SN38 glucuronide glucuronosohydrolase, EC 3.2.1.31
   H2O + SN-38G → Glucuronate + SN-38  (cytosol)

Subsystem: Drug metabolism - other enzymes